One subsystem of 53346.53 (emmamglass/PATHGENN), a genome-scale metabolic model of Enterococcus mundtii: 6 reactions and 20 genes.
The model file names no subsystems; reactions are grouped by the subsystem or pathway that their identifiers have in BiGG, VMH, KEGG or MetaCyc, so a group may be only a fragment of its pathway.
Identifiers like emu:EMQU_0441 are KEGG genes, often of other species, which seem to stand in for this genome's matching genes.

1. Selenocystathionine L-homocysteine-lyase (deaminating), EC 4.4.1.8
   Selenocystathionine + H2O ⇌ Selenohomocysteine + NH3 + Pyruvate  (cytosol)
   Genes: emu:EMQU_0441 or emu:EMQU_0676 or tta:Theth_1508 or emu:EMQU_2339

2. 5-methyltetrahydropteroyltri-L-glutamate:L-selenohomocysteine Se-methyltransferase, EC 2.1.1.13, 2.1.1.14
   5-Methyltetrahydropteroyltri-L-glutamate + Selenohomocysteine ⇌ Tetrahydropteroyltri-L-glutamate + Selenomethionine  (cytosol)
   Genes: emu:EMQU_1589 or daa:AKL17_2636

3. Hydrogen selenide:NADP+ oxidoreductase, EC 1.8.1.-, 1.8.1.9
   3 NADPH + Selenite + 4 H+ ⇌ 3 NADP + Selenide + 3 H2O  (cytosol)
   Genes: mcht:MCHIJ_41150 or sphz:E3D81_00260 or tum:CBW65_01530 or ran:Riean_0106 or chrz:CO230_04525 or emu:EMQU_1926 or emt:CPZ25_015905

4. methaneselenol:NADP+ oxidoreductase, EC 1.8.1.9
   Methylselenic acid + 2 NADPH + 3 H+ ⇌ Methaneselenol + 2 H2O + 2 NADP  (cytosol)
   Genes: mcht:MCHIJ_41150 or sphz:E3D81_00260 or tum:CBW65_01530 or ran:Riean_0106 or chrz:CO230_04525 or emu:EMQU_1926 or emt:CPZ25_015905

5. ATP:selenate adenylyltransferase, EC 2.7.7.4
   Selenate + ATP ⇌ PPi + Adenylylselenate  (cytosol)
   Genes: nmv:NITMOv2_0338 or pmob:HG718_01310 or fer:FNB15_04195 or bob:GN304_01215 or gak:X907_0578 or rpe:RPE_1761

6. Selenocysteine synthase, EC 2.9.1.1
   Selenophosphate + L-Seryl-tRNA(Sec) ⇌ L-Selenocysteinyl-tRNA(Sec) + Phosphate + 2 H+  (cytosol)
   Genes: emu:EMQU_2180

Genes: emu:EMQU_0441, emu:EMQU_0676, tta:Theth_1508, emu:EMQU_2339, mcht:MCHIJ_41150, sphz:E3D81_00260, tum:CBW65_01530, ran:Riean_0106, chrz:CO230_04525, emu:EMQU_1926, emt:CPZ25_015905, nmv:NITMOv2_0338, pmob:HG718_01310, fer:FNB15_04195, bob:GN304_01215, gak:X907_0578, rpe:RPE_1761, emu:EMQU_1589, daa:AKL17_2636, emu:EMQU_2180

Subsystem: Selenocompound metabolism